Clostridium_innocuum_HFG2 (aitorres2/Analysis-of-Metabolic-Interactions-in-a-Synthetic-Consortium-Including-Butyrogenic-Gut-Microbes): L-phenylalanine degradation III
Organism: [Clostridium] innocuum
20 reactions and 3 genes.

- 2-Oxoglutarate + L-Tryptophan <=> L-Glutamate + Indolepyruvate in the cytosol. L-Tryptophan:2-oxoglutarate aminotransferase (EC 2.6.1.1, 2.6.1.57, 2.6.1.27), encoded by contig_19_103445_104590.
- 2-Oxoglutarate + L-Phenylalanine <=> L-Glutamate + Phenylpyruvate in the cytosol. L-Phenylalanine:2-oxoglutarate aminotransferase (EC 2.6.1.1, 2.6.1.57, 2.6.1.27), encoded by contig_19_103445_104590 or contig_9_307108_305942.
- 2-Oxoglutarate + 5-Hydroxy-L-tryptophan <=> L-Glutamate + 5-Hydroxyindolepyruvate in the cytosol. 5-Hydroxy-L-tryptophan:2-oxoglutarate aminotransferase (EC 2.6.1.1, 2.6.1.57, 2.6.1.27), encoded by contig_19_103445_104590.
- NAD + Ethanol <=> H+ + NADH + Acetaldehyde in the cytosol. Ethanol:NAD+ oxidoreductase (EC 1.1.1.1), encoded by contig_46_54014_52830.
- NAD + Glycerol <=> H+ + NADH + D-Glyceraldehyde in the cytosol. Glycerol:NAD+ oxidoreductase (EC 1.1.1.1), encoded by contig_46_54014_52830.
- NAD + Retinol <=> H+ + NADH + Retinal in the cytosol. Retinol:NAD+ oxidoreductase (EC 1.1.1.1), encoded by contig_46_54014_52830.
- H+ + NADH + Propanal <=> NAD + Optal in the cytosol. Propane-1,3-diol:NAD+ 1-oxidoreductase (EC 1.1.1.1), encoded by contig_46_54014_52830.
- NAD + 2-phenylethanol <=> H+ + NADH + alpha-Tolualdehyde in the cytosol. Phenylethylalcohol:NAD+ oxidoreductase (EC 1.1.1.1), encoded by contig_46_54014_52830.
- NAD + Tyrosol <=> H+ + NADH + 4-Hydroxyphenylacetaldehyde in the cytosol. 4-Hydroxyphenylethanol:NAD+ oxidoreductase (EC 1.1.1.1), encoded by contig_46_54014_52830.
- NAD + 5beta-Cholestane-3alpha,7alpha,26-triol <=> H+ + NADH + 3alpha,7alpha-Dihydroxy-5beta-cholestan-26-al in the cytosol. rxn03282 (EC 1.1.1.1), encoded by contig_46_54014_52830.
- NAD + 3,4-Dihydroxyphenylethyleneglycol <=> H+ + NADH + 3,4-Dihydroxymandelaldehyde in the cytosol. 3,4-Dihydroxyphenylethyleneglycol:NAD+ oxidoreductase (EC 1.1.1.1), encoded by contig_46_54014_52830.
- NAD + Isoamyl alcohol <=> H+ + NADH + 3-Methylbutanal in the cytosol. 3-Methylbutanol:NAD(P) oxidoreductase (EC 1.1.1.1), encoded by contig_46_54014_52830.
- NAD + 1-Naphthalenemethanol <=> H+ + NADH + 1-Naphthaldehyde in the cytosol. 1-hydroxymethylnaphthalene:NAD+ oxidoreductase (EC 1.1.1.1), encoded by contig_46_54014_52830.
- NAD + (2-Naphthyl)methanol <=> H+ + NADH + 2-Naphthaldehyde in the cytosol. (2-naphthyl)methanol:NAD+ oxidoreductase (EC 1.1.1.1), encoded by contig_46_54014_52830.
- H+ + NADH + Chloral hydrate => H2O + NAD + Trichloroethanol in the cytosol. Trichloroethanol:NAD+ oxidoreductase (EC 1.1.1.1), encoded by contig_46_54014_52830.
- H+ + NADH + Aldophosphamide <=> NAD + Alcophosphamide in the cytosol. alcophosphamide:NAD+ oxidoreductase (EC 1.1.1.1), encoded by contig_46_54014_52830.
- NAD + 2-Phenyl-1,3-propanediol monocarbamate <=> H+ + NADH + 3-Carbamoyl-2-phenylpropionaldehyde in the cytosol. 2-phenyl-1,3-propanediol monocarbamate:NAD+ oxidoreductase (EC 1.1.1.1), encoded by contig_46_54014_52830.
- NAD + 4-Hydroxy-5-phenyltetrahydro-1,3-oxazin-2-one <=> H+ + NADH + 5-Phenyl-1,3-oxazinane-2,4-dione in the cytosol. 4-hydroxy-5-phenyltetrahydro-1,3-oxazin-2-one:NAD+ oxidoreductase (EC 1.1.1.1), encoded by contig_46_54014_52830.
- NAD + trans-3-Chloro-2-propene-1-ol <=> H+ + NADH + 3-Chloroallyl aldehyde in the cytosol. trans-3-Chloro-2-propene-1-ol:NAD+ oxidoreductase (EC 1.1.1.1), encoded by contig_46_54014_52830.
- NAD + cis-3-Chloro-2-propene-1-ol <=> H+ + NADH + cis-3-Chloroallyl aldehyde in the cytosol. cis-3-Chloro-2-propene-1-ol:NAD+ oxidoreductase (EC 1.1.1.1), encoded by contig_46_54014_52830.

Genes: contig_19_103445_104590, contig_9_307108_305942, contig_46_54014_52830